2015_02_16_model (marichards/methanococcus): Transport
Organism: an organism or community that the file does not name
47 reactions and 65 genes.
The model file names no subsystems; reactions are grouped by the subsystem or pathway that their identifiers have in BiGG, VMH, KEGG or MetaCyc, so a group may be only a fragment of its pathway.

- H2O [cytosol] + ATP [cytosol] + Phosphate [extracellular space] -> H [cytosol] + 2 Phosphate [cytosol] + ADP [cytosol]. Orthophosphate-ABC transport (EC 3.6.3.27, 3.A.1.7.-, 7.3.2.1), encoded by mmp1098 and (mmp0345 or mmp1095) and mmp1097 and mmp1096.
- H [extracellular space] + K [cytosol] <-> H [cytosol] + K [extracellular space]. potassium transport out via proton antiport (EC 2.A.37.-.-), encoded by mmp1430 or mmp1599.
- H2O [cytosol] + ATP [cytosol] + Nitrate [extracellular space] -> H [cytosol] + Phosphate [cytosol] + ADP [cytosol] + Nitrate [cytosol]. Nitrate-ABC transport (EC 3.6.3.26, 7.3.2.e), encoded by mmp1260.
- Na [extracellular space] + L-Proline [extracellular space] <-> Na [cytosol] + L-Proline [cytosol]. Na+:proline symport, encoded by (mmp1700 or mmp0220) or mmp0221.
- Phosphate [extracellular space] + 3 Na [extracellular space] <-> Phosphate [cytosol] + 3 Na [cytosol]. PIt8 (EC 2.A.58.-.-), encoded by mmp0666.
- 2 H [cytosol] + Na [extracellular space] <-> 2 H [extracellular space] + Na [cytosol]. Proton sodium antiport, encoded by mmp0864 or ((mmp0679 or mmp0587 or mmp0707)) or (mmp0679 or mmp0587 or mmp0707).
- Na [extracellular space] + L-Alanine [extracellular space] <-> L-Alanine [cytosol] + Na [cytosol]. L-Alanine permease, encoded by mmp1511.
- Na [extracellular space] + D-Alanine [extracellular space] <-> D-Alanine [cytosol] + Na [cytosol]. D-Alanine permease, encoded by mmp1511.
- H2O [cytosol] + ATP [cytosol] + L-Proline [extracellular space] -> H [cytosol] + Phosphate [cytosol] + ADP [cytosol] + L-Proline [cytosol]. L-Proline-ABC transport (EC 3.6.3.22), encoded by mmp0868 or mmp0866.
- H2O [cytosol] + ATP [cytosol] + Taurine [extracellular space] -> H [cytosol] + Phosphate [cytosol] + ADP [cytosol] + Taurine [cytosol]. Taurine-ABC transport (EC 3.6.3.36, 3.A.1.17.-), encoded by mmp1260.
- H2O [cytosol] + ATP [cytosol] + L-Glutamine [extracellular space] -> H [cytosol] + Phosphate [cytosol] + ADP [cytosol] + L-Glutamine [cytosol]. L-Glutamine-ABC transport (EC 3.6.3.21, 7.4.2.1), encoded by mmp1224.
- H2O [cytosol] + ATP [cytosol] + BET [extracellular space] -> H [cytosol] + Phosphate [cytosol] + ADP [cytosol] + BET [cytosol]. Betaine-ABC transport (EC 3.A.1.12.-), encoded by mmp0868 or mmp0866.
- H [extracellular space] + HYXN [extracellular space] <-> H [cytosol] + HYXN [cytosol]. Hypoxanthine ion-coupled transport, encoded by mmp0689.
- H2O [cytosol] + ATP [cytosol] + Fe2 [extracellular space] -> H [cytosol] + Phosphate [cytosol] + ADP [cytosol] + Fe2 [cytosol]. iron (II) transport via ABC system, encoded by mmp0630.
- Cl- [extracellular space] <-> Cl- [cytosol]. chlorideion transport out via diffusion, no gene assigned.
- H [extracellular space] + Formate [extracellular space] <-> H [cytosol] + Formate [cytosol]. formate transport in via proton symport, encoded by mmp1301.
- H [extracellular space] + Cytosine [extracellular space] <-> H [cytosol] + Cytosine [cytosol]. cytosine transport in via proton symport, encoded by mmp0789.
- H [extracellular space] + Uracil [extracellular space] <-> H [cytosol] + Uracil [cytosol]. Uracil ion-coupled transport (EC 2.A.40.-.-), encoded by mmp0681.
- Co2 [cytosol] <-> Co2 [extracellular space]. cobalt transport in/out via permease (no H+), encoded by mmp0711 or mmp1108.
- H2O [cytosol] + ATP [cytosol] + Thiamin [extracellular space] -> H [cytosol] + Phosphate [cytosol] + ADP [cytosol] + Thiamin [cytosol]. Thiamin-ABC transport (EC 7.6.2.p), encoded by mmp0110 or mmp1518.
- Urea [extracellular space] <-> Urea [cytosol]. Urea transport via facilitate diffusion, no gene assigned.
- H2O [cytosol] + ATP [cytosol] + fe3 [extracellular space] -> H [cytosol] + Phosphate [cytosol] + ADP [cytosol] + fe3 [cytosol]. Fe3+-ABC transport (EC 3.6.3.30, 7.2.2.e), no gene assigned.
- H2O [cytosol] -> H2O [extracellular space]. H2Ot5, no gene assigned.
- CO2 [extracellular space] <-> CO2 [cytosol]. CO2 transport via diffusion, no gene assigned.
- O2 [extracellular space] <-> O2 [cytosol]. O2 transport via diffusion, no gene assigned.
- H [cytosol] + Phosphate [cytosol] + ADP [cytosol] + Zn2 [extracellular space] -> H2O [cytosol] + ATP [cytosol] + Zn2 [cytosol]. zinc transport out via ABC system (EC 3.6.3.5, 7.2.2.j), no gene assigned.
- ddca [extracellular space] -> ddca [cytosol]. Fatty acid permease, no gene assigned.
- Nicotinamide_ribonucleotide [extracellular space] -> Nicotinamide_ribonucleotide [cytosol]. NMN permease, no gene assigned.
- H [extracellular space] + Folate [extracellular space] -> H [cytosol] + Folate [cytosol]. FOLt, no gene assigned.
- H2O [cytosol] + ATP [cytosol] + Cu2 [extracellular space] -> H [cytosol] + Phosphate [cytosol] + ADP [cytosol] + Cu2 [cytosol]. Copper transport via ABC system, encoded by mmp1165.
- Spermine [extracellular space] -> Spermine [cytosol]. spermine irreversible uniport, no gene assigned.
- H [extracellular space] + Mn2 [extracellular space] -> H [cytosol] + Mn2 [cytosol]. manganese transport in via proton symport (EC 2.A.55.-.-), no gene assigned.
- H [cytosol] + Phosphate [cytosol] + ADP [cytosol] + Ca2 [extracellular space] -> H2O [cytosol] + ATP [cytosol] + Ca2 [cytosol]. calcium efflux  via ABC system (EC 3.6.3.-, 3.6.3.8, 7.2.2.h), no gene assigned.
- 2 H [extracellular space] + Dephospho-CoA [extracellular space] -> 2 H [cytosol] + Dephospho-CoA [cytosol]. Dephospho-CoA transporter, no gene assigned.
- octadecenoate [extracellular space] -> octadecenoate [cytosol]. Octadecenoate (n-C18:1) transport in via uniport, no gene assigned.
- H2O [cytosol] + ATP [cytosol] + Cobinamide [extracellular space] -> H [cytosol] + Phosphate [cytosol] + ADP [cytosol] + Cobinamide [cytosol]. Cobinamide transport via ABC system (EC 7.6.2.g), no gene assigned.
- H [extracellular space] + Octadecanoate (n-C18:0) [extracellular space] -> H [cytosol] + Octadecanoate (n-C18:0) [cytosol]. Octadecanoate transport via proton symport, no gene assigned.
- Oxidized_glutathione [extracellular space] -> Oxidized_glutathione [cytosol]. oxidized glutathione irreversible uniport, no gene assigned.
- H [extracellular space] + Myristic_acid [extracellular space] -> H [cytosol] + Myristic_acid [cytosol]. Tetradecanoate transport via proton symport, no gene assigned.
- NH3 [extracellular space] -> NH3 [cytosol]. Ammonia transport via diffusion, encoded by mmp0068 and mmp0065.
- Oxidizedferredoxin [cytosol] + 2 Na [extracellular space] + H2 [cytosol] -> 2 H [cytosol] + Reducedferredoxin [cytosol] + 2 Na [cytosol]. Eha/Ehb, encoded by (mmp1448 and mmp1449 and mmp1450 and mmp1451 and mmp1452 and mmp1453 and mmp1454 and mmp1455 and mmp1456 and mmp1457 and mmp1458 and mmp1459 and mmp1460 and mmp1461 and mmp1462 and mmp1463 and mmp1464 and mmp1465 and mmp1466 and mmp1467) or (mmp1621 and mmp1622 and mmp1623 and mmp1624 and mmp1625 and mmp1626 and mmp1627 and mmp1628 and mmp1629 and mmp1073 and mmp1074 and mmp1469 and mmp0400).
- Acetate [extracellular space] <-> Acetate [cytosol]. Acetate transport, no gene assigned.
- N2 [extracellular space] <-> N2 [cytosol]. Nitrogen exchange, diffusion, no gene assigned.
- H2S [extracellular space] <-> H2S [cytosol]. h2s transport (diffusion), no gene assigned.
- H [cytosol] + NADH [cytosol] + L-Cysteine [cytosol] + 7-oxoheptanoic_acid [cytosol] <-> NAD [cytosol] + L-Serine [cytosol] + 7-mercaptoheptanoic + acid [cytosol]. 7-mercaptoheptanoate synthase, no gene assigned.
- Mg [cytosol] <-> Mg [extracellular space]. magnesium transport in/out via permease (no H+) (EC 1.A.35.-.-), encoded by mmp0711 or mmp1108.
- H2O [cytosol] + Mg [extracellular space] + ATP [cytosol] -> H [cytosol] + Mg [cytosol] + Phosphate [cytosol] + ADP [cytosol]. magnesium transport via ABC system (EC 3.6.3.2, 7.2.2.m), no gene assigned.